A KEGG organism pathway
Organism: Sphingomonas sp. R1 (Prokaryotes > Bacteria > Alphaproteobacteria > Sphingomonas)
Genes are placed on KEGG's reference pathway by orthology. The organism may not use every step.
Only part of this genome's gene assignments is listed here.

## Reactions
  D-Glucose 1-phosphate => UDP-glucose. UTP + D-Glucose 1-phosphate <=> Diphosphate + UDP-glucose (R00289, EC 2.7.7.9). Catalysed by UTP--glucose-1-phosphate uridylyltransferase: galU (OIM94_18315).
  D-Glucose 6-phosphate <=> D-Fructose 6-phosphate (R00771, EC 5.3.1.9). Catalysed by glucose-6-phosphate isomerase: pgi (OIM94_14035).
  alpha,alpha'-Trehalose 6-phosphate => alpha,alpha-Trehalose. alpha,alpha'-Trehalose 6-phosphate + H2O <=> alpha,alpha-Trehalose + Orthophosphate (R02778, EC 3.1.3.12). Catalysed by trehalose 6-phosphate phosphatase: otsB (OIM94_17620).
  Cellobiose => D-Glucose. Cellobiose + H2O <=> 2 D-Glucose (R00306, EC 3.2.1.21). Catalysed by beta-glucosidase: OIM94_02520.
  Cellodextrin => Cellobiose + D-Glucose. Cellodextrin + (n-2) H2O <=> (n-2) D-Glucose + Cellobiose (R02887, EC 3.2.1.21). Catalysed by beta-glucosidase: OIM94_02520.
  D-Fructose => D-Fructose 6-phosphate. ATP + D-Fructose <=> ADP + D-Fructose 6-phosphate (R00760, EC 2.7.1.4). Catalysed by fructokinase: OIM94_11005.
  beta-D-Glucoside => D-Glucose. beta-D-Glucoside + H2O <=> D-Glucose + ROH (R03527, EC 3.2.1.21). Catalysed by beta-glucosidase: OIM94_02520.

This pathway is Starch and sucrose metabolism - Sphingomonas sp. R1.
KEGG pathway sprr00500
Class: Metabolism > Carbohydrate metabolism
